Diacylglycerol O-acyltransferase (Diacylglycerol O-acyltransferase 1, DGAT1, UniProt O75907) (part 61 of 91)

Organism: Homo sapiens

Reactions catalysed:
DG(20:2(11Z,14Z)/18:3(9Z,12Z,15Z)/0:0) + Eicosadienoyl-CoA => TG(20:2(11Z,14Z)/18:3(9Z,12Z,15Z)/20:2(11Z,14Z)) + Coenzyme A
DG(20:2(11Z,14Z)/18:3(9Z,12Z,15Z)/0:0) + Dihomo-γ-Linolenoyl-CoA => TG(20:2(11Z,14Z)/18:3(9Z,12Z,15Z)/20:3(8Z,11Z,14Z)) + Coenzyme A
DG(20:2(11Z,14Z)/18:3(9Z,12Z,15Z)/0:0) + Arachidonyl-CoA => TG(20:2(11Z,14Z)/18:3(9Z,12Z,15Z)/20:4(5Z,8Z,11Z,14Z)) + Coenzyme A
DG(20:2(11Z,14Z)/18:3(9Z,12Z,15Z)/0:0) + Eicosatetraenoyl-CoA => TG(20:2(11Z,14Z)/18:3(9Z,12Z,15Z)/20:4(8Z,11Z,14Z,17Z)) + Coenzyme A
DG(20:2(11Z,14Z)/18:3(9Z,12Z,15Z)/0:0) + Eicosapentaenoyl-CoA => TG(20:2(11Z,14Z)/18:3(9Z,12Z,15Z)/20:5(5Z,8Z,11Z,14Z,17Z)) + Coenzyme A
DG(20:2(11Z,14Z)/18:3(9Z,12Z,15Z)/0:0) + Docosadienoyl-CoA => TG(20:2(11Z,14Z)/18:3(9Z,12Z,15Z)/22:2(13Z,16Z)) + Coenzyme A
DG(20:2(11Z,14Z)/18:3(9Z,12Z,15Z)/0:0) + Adrenoyl-CoA => TG(20:2(11Z,14Z)/18:3(9Z,12Z,15Z)/22:4(7Z,10Z,13Z,16Z)) + Coenzyme A
DG(20:2(11Z,14Z)/18:3(9Z,12Z,15Z)/0:0) + Osbondoyl-CoA => TG(20:2(11Z,14Z)/18:3(9Z,12Z,15Z)/22:5(4Z,7Z,10Z,13Z,16Z)) + Coenzyme A
DG(20:2(11Z,14Z)/18:3(9Z,12Z,15Z)/0:0) + Clupanodonoyl-CoA => TG(20:2(11Z,14Z)/18:3(9Z,12Z,15Z)/22:5(7Z,10Z,13Z,16Z,19Z)) + Coenzyme A
DG(20:2(11Z,14Z)/18:3(9Z,12Z,15Z)/0:0) + Docosahexaenoyl-CoA => TG(20:2(11Z,14Z)/18:3(9Z,12Z,15Z)/22:6(4Z,7Z,10Z,13Z,16Z,19Z)) + Coenzyme A
DG(20:2(11Z,14Z)/18:4(6Z,9Z,12Z,15Z)/0:0) + α-Linolenoyl-CoA => TG(20:2(11Z,14Z)/18:4(6Z,9Z,12Z,15Z)/18:3(9Z,12Z,15Z)) + Coenzyme A
DG(20:2(11Z,14Z)/18:4(6Z,9Z,12Z,15Z)/0:0) + Stearidonoyl-CoA => TG(20:2(11Z,14Z)/18:4(6Z,9Z,12Z,15Z)/18:4(6Z,9Z,12Z,15Z)) + Coenzyme A
DG(20:2(11Z,14Z)/18:4(6Z,9Z,12Z,15Z)/0:0) + Eicosadienoyl-CoA => TG(20:2(11Z,14Z)/18:4(6Z,9Z,12Z,15Z)/20:2(11Z,14Z)) + Coenzyme A
DG(20:2(11Z,14Z)/18:4(6Z,9Z,12Z,15Z)/0:0) + Dihomo-γ-Linolenoyl-CoA => TG(20:2(11Z,14Z)/18:4(6Z,9Z,12Z,15Z)/20:3(8Z,11Z,14Z)) + Coenzyme A
DG(20:2(11Z,14Z)/18:4(6Z,9Z,12Z,15Z)/0:0) + Arachidonyl-CoA => TG(20:2(11Z,14Z)/18:4(6Z,9Z,12Z,15Z)/20:4(5Z,8Z,11Z,14Z)) + Coenzyme A
DG(20:2(11Z,14Z)/18:4(6Z,9Z,12Z,15Z)/0:0) + Eicosatetraenoyl-CoA => TG(20:2(11Z,14Z)/18:4(6Z,9Z,12Z,15Z)/20:4(8Z,11Z,14Z,17Z)) + Coenzyme A
DG(20:2(11Z,14Z)/18:4(6Z,9Z,12Z,15Z)/0:0) + Eicosapentaenoyl-CoA => TG(20:2(11Z,14Z)/18:4(6Z,9Z,12Z,15Z)/20:5(5Z,8Z,11Z,14Z,17Z)) + Coenzyme A
DG(20:2(11Z,14Z)/18:4(6Z,9Z,12Z,15Z)/0:0) + Docosadienoyl-CoA => TG(20:2(11Z,14Z)/18:4(6Z,9Z,12Z,15Z)/22:2(13Z,16Z)) + Coenzyme A
DG(20:2(11Z,14Z)/18:4(6Z,9Z,12Z,15Z)/0:0) + Adrenoyl-CoA => TG(20:2(11Z,14Z)/18:4(6Z,9Z,12Z,15Z)/22:4(7Z,10Z,13Z,16Z)) + Coenzyme A
DG(20:2(11Z,14Z)/18:4(6Z,9Z,12Z,15Z)/0:0) + Osbondoyl-CoA => TG(20:2(11Z,14Z)/18:4(6Z,9Z,12Z,15Z)/22:5(4Z,7Z,10Z,13Z,16Z)) + Coenzyme A
DG(20:2(11Z,14Z)/18:4(6Z,9Z,12Z,15Z)/0:0) + Clupanodonoyl-CoA => TG(20:2(11Z,14Z)/18:4(6Z,9Z,12Z,15Z)/22:5(7Z,10Z,13Z,16Z,19Z)) + Coenzyme A
DG(20:2(11Z,14Z)/18:4(6Z,9Z,12Z,15Z)/0:0) + Docosahexaenoyl-CoA => TG(20:2(11Z,14Z)/18:4(6Z,9Z,12Z,15Z)/22:6(4Z,7Z,10Z,13Z,16Z,19Z)) + Coenzyme A
DG(20:2(11Z,14Z)/20:0/0:0) + α-Linolenoyl-CoA => TG(20:2(11Z,14Z)/20:0/18:3(9Z,12Z,15Z)) + Coenzyme A
DG(20:2(11Z,14Z)/20:0/0:0) + Stearidonoyl-CoA => TG(20:2(11Z,14Z)/20:0/18:4(6Z,9Z,12Z,15Z)) + Coenzyme A
DG(20:2(11Z,14Z)/20:0/0:0) + Eicosadienoyl-CoA => TG(20:2(11Z,14Z)/20:0/20:2(11Z,14Z)) + Coenzyme A
DG(20:2(11Z,14Z)/20:0/0:0) + Dihomo-γ-Linolenoyl-CoA => TG(20:2(11Z,14Z)/20:0/20:3(8Z,11Z,14Z)) + Coenzyme A
DG(20:2(11Z,14Z)/20:0/0:0) + Arachidonyl-CoA => TG(20:2(11Z,14Z)/20:0/20:4(5Z,8Z,11Z,14Z)) + Coenzyme A
DG(20:2(11Z,14Z)/20:0/0:0) + Eicosatetraenoyl-CoA => TG(20:2(11Z,14Z)/20:0/20:4(8Z,11Z,14Z,17Z)) + Coenzyme A
DG(20:2(11Z,14Z)/20:0/0:0) + Eicosapentaenoyl-CoA => TG(20:2(11Z,14Z)/20:0/20:5(5Z,8Z,11Z,14Z,17Z)) + Coenzyme A
DG(20:2(11Z,14Z)/20:0/0:0) + Docosadienoyl-CoA => TG(20:2(11Z,14Z)/20:0/22:2(13Z,16Z)) + Coenzyme A
DG(20:2(11Z,14Z)/20:0/0:0) + Adrenoyl-CoA => TG(20:2(11Z,14Z)/20:0/22:4(7Z,10Z,13Z,16Z)) + Coenzyme A
DG(20:2(11Z,14Z)/20:0/0:0) + Osbondoyl-CoA => TG(20:2(11Z,14Z)/20:0/22:5(4Z,7Z,10Z,13Z,16Z)) + Coenzyme A
DG(20:2(11Z,14Z)/20:0/0:0) + Clupanodonoyl-CoA => TG(20:2(11Z,14Z)/20:0/22:5(7Z,10Z,13Z,16Z,19Z)) + Coenzyme A
DG(20:2(11Z,14Z)/20:0/0:0) + Docosahexaenoyl-CoA => TG(20:2(11Z,14Z)/20:0/22:6(4Z,7Z,10Z,13Z,16Z,19Z)) + Coenzyme A
DG(20:2(11Z,14Z)/20:1(11Z)/0:0) + α-Linolenoyl-CoA => TG(20:2(11Z,14Z)/20:1(11Z)/18:3(9Z,12Z,15Z)) + Coenzyme A
DG(20:2(11Z,14Z)/20:1(11Z)/0:0) + Stearidonoyl-CoA => TG(20:2(11Z,14Z)/20:1(11Z)/18:4(6Z,9Z,12Z,15Z)) + Coenzyme A
DG(20:2(11Z,14Z)/20:1(11Z)/0:0) + Eicosadienoyl-CoA => TG(20:2(11Z,14Z)/20:1(11Z)/20:2(11Z,14Z)) + Coenzyme A
DG(20:2(11Z,14Z)/20:1(11Z)/0:0) + Dihomo-γ-Linolenoyl-CoA => TG(20:2(11Z,14Z)/20:1(11Z)/20:3(8Z,11Z,14Z)) + Coenzyme A
DG(20:2(11Z,14Z)/20:1(11Z)/0:0) + Arachidonyl-CoA => TG(20:2(11Z,14Z)/20:1(11Z)/20:4(5Z,8Z,11Z,14Z)) + Coenzyme A
DG(20:2(11Z,14Z)/20:1(11Z)/0:0) + Eicosatetraenoyl-CoA => TG(20:2(11Z,14Z)/20:1(11Z)/20:4(8Z,11Z,14Z,17Z)) + Coenzyme A
DG(20:2(11Z,14Z)/20:1(11Z)/0:0) + Eicosapentaenoyl-CoA => TG(20:2(11Z,14Z)/20:1(11Z)/20:5(5Z,8Z,11Z,14Z,17Z)) + Coenzyme A
DG(20:2(11Z,14Z)/20:1(11Z)/0:0) + Docosadienoyl-CoA => TG(20:2(11Z,14Z)/20:1(11Z)/22:2(13Z,16Z)) + Coenzyme A
DG(20:2(11Z,14Z)/20:1(11Z)/0:0) + Adrenoyl-CoA => TG(20:2(11Z,14Z)/20:1(11Z)/22:4(7Z,10Z,13Z,16Z)) + Coenzyme A
DG(20:2(11Z,14Z)/20:1(11Z)/0:0) + Osbondoyl-CoA => TG(20:2(11Z,14Z)/20:1(11Z)/22:5(4Z,7Z,10Z,13Z,16Z)) + Coenzyme A
DG(20:2(11Z,14Z)/20:1(11Z)/0:0) + Clupanodonoyl-CoA => TG(20:2(11Z,14Z)/20:1(11Z)/22:5(7Z,10Z,13Z,16Z,19Z)) + Coenzyme A
DG(20:2(11Z,14Z)/20:1(11Z)/0:0) + Docosahexaenoyl-CoA => TG(20:2(11Z,14Z)/20:1(11Z)/22:6(4Z,7Z,10Z,13Z,16Z,19Z)) + Coenzyme A
DG(20:2(11Z,14Z)/20:2(11Z,14Z)/0:0) + α-Linolenoyl-CoA => TG(20:2(11Z,14Z)/20:2(11Z,14Z)/18:3(9Z,12Z,15Z)) + Coenzyme A
DG(20:2(11Z,14Z)/20:2(11Z,14Z)/0:0) + Stearidonoyl-CoA => TG(20:2(11Z,14Z)/20:2(11Z,14Z)/18:4(6Z,9Z,12Z,15Z)) + Coenzyme A
DG(20:2(11Z,14Z)/20:2(11Z,14Z)/0:0) + Eicosadienoyl-CoA => TG(20:2(11Z,14Z)/20:2(11Z,14Z)/20:2(11Z,14Z)) + Coenzyme A
DG(20:2(11Z,14Z)/20:2(11Z,14Z)/0:0) + Dihomo-γ-Linolenoyl-CoA => TG(20:2(11Z,14Z)/20:2(11Z,14Z)/20:3(8Z,11Z,14Z)) + Coenzyme A
DG(20:2(11Z,14Z)/20:2(11Z,14Z)/0:0) + Arachidonyl-CoA => TG(20:2(11Z,14Z)/20:2(11Z,14Z)/20:4(5Z,8Z,11Z,14Z)) + Coenzyme A
DG(20:2(11Z,14Z)/20:2(11Z,14Z)/0:0) + Eicosatetraenoyl-CoA => TG(20:2(11Z,14Z)/20:2(11Z,14Z)/20:4(8Z,11Z,14Z,17Z)) + Coenzyme A
DG(20:2(11Z,14Z)/20:2(11Z,14Z)/0:0) + Eicosapentaenoyl-CoA => TG(20:2(11Z,14Z)/20:2(11Z,14Z)/20:5(5Z,8Z,11Z,14Z,17Z)) + Coenzyme A
DG(20:2(11Z,14Z)/20:2(11Z,14Z)/0:0) + Docosadienoyl-CoA => TG(20:2(11Z,14Z)/20:2(11Z,14Z)/22:2(13Z,16Z)) + Coenzyme A
DG(20:2(11Z,14Z)/20:2(11Z,14Z)/0:0) + Adrenoyl-CoA => TG(20:2(11Z,14Z)/20:2(11Z,14Z)/22:4(7Z,10Z,13Z,16Z)) + Coenzyme A
DG(20:2(11Z,14Z)/20:2(11Z,14Z)/0:0) + Osbondoyl-CoA => TG(20:2(11Z,14Z)/20:2(11Z,14Z)/22:5(4Z,7Z,10Z,13Z,16Z)) + Coenzyme A
DG(20:2(11Z,14Z)/20:2(11Z,14Z)/0:0) + Clupanodonoyl-CoA => TG(20:2(11Z,14Z)/20:2(11Z,14Z)/22:5(7Z,10Z,13Z,16Z,19Z)) + Coenzyme A
DG(20:2(11Z,14Z)/20:2(11Z,14Z)/0:0) + Docosahexaenoyl-CoA => TG(20:2(11Z,14Z)/20:2(11Z,14Z)/22:6(4Z,7Z,10Z,13Z,16Z,19Z)) + Coenzyme A
DG(20:2(11Z,14Z)/20:3(5Z,8Z,11Z)/0:0) + α-Linolenoyl-CoA => TG(20:2(11Z,14Z)/20:3(5Z,8Z,11Z)/18:3(9Z,12Z,15Z)) + Coenzyme A
DG(20:2(11Z,14Z)/20:3(5Z,8Z,11Z)/0:0) + Stearidonoyl-CoA => TG(20:2(11Z,14Z)/20:3(5Z,8Z,11Z)/18:4(6Z,9Z,12Z,15Z)) + Coenzyme A
DG(20:2(11Z,14Z)/20:3(5Z,8Z,11Z)/0:0) + Eicosadienoyl-CoA => TG(20:2(11Z,14Z)/20:3(5Z,8Z,11Z)/20:2(11Z,14Z)) + Coenzyme A
DG(20:2(11Z,14Z)/20:3(5Z,8Z,11Z)/0:0) + Dihomo-γ-Linolenoyl-CoA => TG(20:2(11Z,14Z)/20:3(5Z,8Z,11Z)/20:3(8Z,11Z,14Z)) + Coenzyme A
DG(20:2(11Z,14Z)/20:3(5Z,8Z,11Z)/0:0) + Arachidonyl-CoA => TG(20:2(11Z,14Z)/20:3(5Z,8Z,11Z)/20:4(5Z,8Z,11Z,14Z)) + Coenzyme A
DG(20:2(11Z,14Z)/20:3(5Z,8Z,11Z)/0:0) + Eicosatetraenoyl-CoA => TG(20:2(11Z,14Z)/20:3(5Z,8Z,11Z)/20:4(8Z,11Z,14Z,17Z)) + Coenzyme A
DG(20:2(11Z,14Z)/20:3(5Z,8Z,11Z)/0:0) + Eicosapentaenoyl-CoA => TG(20:2(11Z,14Z)/20:3(5Z,8Z,11Z)/20:5(5Z,8Z,11Z,14Z,17Z)) + Coenzyme A
DG(20:2(11Z,14Z)/20:3(5Z,8Z,11Z)/0:0) + Docosadienoyl-CoA => TG(20:2(11Z,14Z)/20:3(5Z,8Z,11Z)/22:2(13Z,16Z)) + Coenzyme A
DG(20:2(11Z,14Z)/20:3(5Z,8Z,11Z)/0:0) + Adrenoyl-CoA => TG(20:2(11Z,14Z)/20:3(5Z,8Z,11Z)/22:4(7Z,10Z,13Z,16Z)) + Coenzyme A
DG(20:2(11Z,14Z)/20:3(5Z,8Z,11Z)/0:0) + Osbondoyl-CoA => TG(20:2(11Z,14Z)/20:3(5Z,8Z,11Z)/22:5(4Z,7Z,10Z,13Z,16Z)) + Coenzyme A
DG(20:2(11Z,14Z)/20:3(5Z,8Z,11Z)/0:0) + Clupanodonoyl-CoA => TG(20:2(11Z,14Z)/20:3(5Z,8Z,11Z)/22:5(7Z,10Z,13Z,16Z,19Z)) + Coenzyme A
DG(20:2(11Z,14Z)/20:3(5Z,8Z,11Z)/0:0) + Docosahexaenoyl-CoA => TG(20:2(11Z,14Z)/20:3(5Z,8Z,11Z)/22:6(4Z,7Z,10Z,13Z,16Z,19Z)) + Coenzyme A
DG(20:2(11Z,14Z)/20:3(8Z,11Z,14Z)/0:0) + α-Linolenoyl-CoA => TG(20:2(11Z,14Z)/20:3(8Z,11Z,14Z)/18:3(9Z,12Z,15Z)) + Coenzyme A
DG(20:2(11Z,14Z)/20:3(8Z,11Z,14Z)/0:0) + Stearidonoyl-CoA => TG(20:2(11Z,14Z)/20:3(8Z,11Z,14Z)/18:4(6Z,9Z,12Z,15Z)) + Coenzyme A
DG(20:2(11Z,14Z)/20:3(8Z,11Z,14Z)/0:0) + Eicosadienoyl-CoA => TG(20:2(11Z,14Z)/20:3(8Z,11Z,14Z)/20:2(11Z,14Z)) + Coenzyme A
DG(20:2(11Z,14Z)/20:3(8Z,11Z,14Z)/0:0) + Dihomo-γ-Linolenoyl-CoA => TG(20:2(11Z,14Z)/20:3(8Z,11Z,14Z)/20:3(8Z,11Z,14Z)) + Coenzyme A
DG(20:2(11Z,14Z)/20:3(8Z,11Z,14Z)/0:0) + Arachidonyl-CoA => TG(20:2(11Z,14Z)/20:3(8Z,11Z,14Z)/20:4(5Z,8Z,11Z,14Z)) + Coenzyme A
DG(20:2(11Z,14Z)/20:3(8Z,11Z,14Z)/0:0) + Eicosatetraenoyl-CoA => TG(20:2(11Z,14Z)/20:3(8Z,11Z,14Z)/20:4(8Z,11Z,14Z,17Z)) + Coenzyme A
DG(20:2(11Z,14Z)/20:3(8Z,11Z,14Z)/0:0) + Eicosapentaenoyl-CoA => TG(20:2(11Z,14Z)/20:3(8Z,11Z,14Z)/20:5(5Z,8Z,11Z,14Z,17Z)) + Coenzyme A
DG(20:2(11Z,14Z)/20:3(8Z,11Z,14Z)/0:0) + Docosadienoyl-CoA => TG(20:2(11Z,14Z)/20:3(8Z,11Z,14Z)/22:2(13Z,16Z)) + Coenzyme A
DG(20:2(11Z,14Z)/20:3(8Z,11Z,14Z)/0:0) + Adrenoyl-CoA => TG(20:2(11Z,14Z)/20:3(8Z,11Z,14Z)/22:4(7Z,10Z,13Z,16Z)) + Coenzyme A
DG(20:2(11Z,14Z)/20:3(8Z,11Z,14Z)/0:0) + Osbondoyl-CoA => TG(20:2(11Z,14Z)/20:3(8Z,11Z,14Z)/22:5(4Z,7Z,10Z,13Z,16Z)) + Coenzyme A
DG(20:2(11Z,14Z)/20:3(8Z,11Z,14Z)/0:0) + Clupanodonoyl-CoA => TG(20:2(11Z,14Z)/20:3(8Z,11Z,14Z)/22:5(7Z,10Z,13Z,16Z,19Z)) + Coenzyme A
DG(20:2(11Z,14Z)/20:3(8Z,11Z,14Z)/0:0) + Docosahexaenoyl-CoA => TG(20:2(11Z,14Z)/20:3(8Z,11Z,14Z)/22:6(4Z,7Z,10Z,13Z,16Z,19Z)) + Coenzyme A
DG(20:2(11Z,14Z)/20:4(5Z,8Z,11Z,14Z)/0:0) + α-Linolenoyl-CoA => TG(20:2(11Z,14Z)/20:4(5Z,8Z,11Z,14Z)/18:3(9Z,12Z,15Z)) + Coenzyme A
DG(20:2(11Z,14Z)/20:4(5Z,8Z,11Z,14Z)/0:0) + Stearidonoyl-CoA => TG(20:2(11Z,14Z)/20:4(5Z,8Z,11Z,14Z)/18:4(6Z,9Z,12Z,15Z)) + Coenzyme A
DG(20:2(11Z,14Z)/20:4(5Z,8Z,11Z,14Z)/0:0) + Eicosadienoyl-CoA => TG(20:2(11Z,14Z)/20:4(5Z,8Z,11Z,14Z)/20:2(11Z,14Z)) + Coenzyme A
DG(20:2(11Z,14Z)/20:4(5Z,8Z,11Z,14Z)/0:0) + Dihomo-γ-Linolenoyl-CoA => TG(20:2(11Z,14Z)/20:4(5Z,8Z,11Z,14Z)/20:3(8Z,11Z,14Z)) + Coenzyme A
DG(20:2(11Z,14Z)/20:4(5Z,8Z,11Z,14Z)/0:0) + Arachidonyl-CoA => TG(20:2(11Z,14Z)/20:4(5Z,8Z,11Z,14Z)/20:4(5Z,8Z,11Z,14Z)) + Coenzyme A
DG(20:2(11Z,14Z)/20:4(5Z,8Z,11Z,14Z)/0:0) + Eicosatetraenoyl-CoA => TG(20:2(11Z,14Z)/20:4(5Z,8Z,11Z,14Z)/20:4(8Z,11Z,14Z,17Z)) + Coenzyme A
DG(20:2(11Z,14Z)/20:4(5Z,8Z,11Z,14Z)/0:0) + Eicosapentaenoyl-CoA => TG(20:2(11Z,14Z)/20:4(5Z,8Z,11Z,14Z)/20:5(5Z,8Z,11Z,14Z,17Z)) + Coenzyme A
DG(20:2(11Z,14Z)/20:4(5Z,8Z,11Z,14Z)/0:0) + Docosadienoyl-CoA => TG(20:2(11Z,14Z)/20:4(5Z,8Z,11Z,14Z)/22:2(13Z,16Z)) + Coenzyme A
DG(20:2(11Z,14Z)/20:4(5Z,8Z,11Z,14Z)/0:0) + Adrenoyl-CoA => TG(20:2(11Z,14Z)/20:4(5Z,8Z,11Z,14Z)/22:4(7Z,10Z,13Z,16Z)) + Coenzyme A
DG(20:2(11Z,14Z)/20:4(5Z,8Z,11Z,14Z)/0:0) + Osbondoyl-CoA => TG(20:2(11Z,14Z)/20:4(5Z,8Z,11Z,14Z)/22:5(4Z,7Z,10Z,13Z,16Z)) + Coenzyme A
DG(20:2(11Z,14Z)/20:4(5Z,8Z,11Z,14Z)/0:0) + Clupanodonoyl-CoA => TG(20:2(11Z,14Z)/20:4(5Z,8Z,11Z,14Z)/22:5(7Z,10Z,13Z,16Z,19Z)) + Coenzyme A
DG(20:2(11Z,14Z)/20:4(5Z,8Z,11Z,14Z)/0:0) + Docosahexaenoyl-CoA => TG(20:2(11Z,14Z)/20:4(5Z,8Z,11Z,14Z)/22:6(4Z,7Z,10Z,13Z,16Z,19Z)) + Coenzyme A
DG(20:2(11Z,14Z)/20:4(8Z,11Z,14Z,17Z)/0:0) + α-Linolenoyl-CoA => TG(20:2(11Z,14Z)/20:4(8Z,11Z,14Z,17Z)/18:3(9Z,12Z,15Z)) + Coenzyme A
DG(20:2(11Z,14Z)/20:4(8Z,11Z,14Z,17Z)/0:0) + Stearidonoyl-CoA => TG(20:2(11Z,14Z)/20:4(8Z,11Z,14Z,17Z)/18:4(6Z,9Z,12Z,15Z)) + Coenzyme A
DG(20:2(11Z,14Z)/20:4(8Z,11Z,14Z,17Z)/0:0) + Eicosadienoyl-CoA => TG(20:2(11Z,14Z)/20:4(8Z,11Z,14Z,17Z)/20:2(11Z,14Z)) + Coenzyme A
DG(20:2(11Z,14Z)/20:4(8Z,11Z,14Z,17Z)/0:0) + Dihomo-γ-Linolenoyl-CoA => TG(20:2(11Z,14Z)/20:4(8Z,11Z,14Z,17Z)/20:3(8Z,11Z,14Z)) + Coenzyme A
DG(20:2(11Z,14Z)/20:4(8Z,11Z,14Z,17Z)/0:0) + Arachidonyl-CoA => TG(20:2(11Z,14Z)/20:4(8Z,11Z,14Z,17Z)/20:4(5Z,8Z,11Z,14Z)) + Coenzyme A
DG(20:2(11Z,14Z)/20:4(8Z,11Z,14Z,17Z)/0:0) + Eicosatetraenoyl-CoA => TG(20:2(11Z,14Z)/20:4(8Z,11Z,14Z,17Z)/20:4(8Z,11Z,14Z,17Z)) + Coenzyme A
DG(20:2(11Z,14Z)/20:4(8Z,11Z,14Z,17Z)/0:0) + Eicosapentaenoyl-CoA => TG(20:2(11Z,14Z)/20:4(8Z,11Z,14Z,17Z)/20:5(5Z,8Z,11Z,14Z,17Z)) + Coenzyme A
DG(20:2(11Z,14Z)/20:4(8Z,11Z,14Z,17Z)/0:0) + Docosadienoyl-CoA => TG(20:2(11Z,14Z)/20:4(8Z,11Z,14Z,17Z)/22:2(13Z,16Z)) + Coenzyme A
DG(20:2(11Z,14Z)/20:4(8Z,11Z,14Z,17Z)/0:0) + Adrenoyl-CoA => TG(20:2(11Z,14Z)/20:4(8Z,11Z,14Z,17Z)/22:4(7Z,10Z,13Z,16Z)) + Coenzyme A
DG(20:2(11Z,14Z)/20:4(8Z,11Z,14Z,17Z)/0:0) + Osbondoyl-CoA => TG(20:2(11Z,14Z)/20:4(8Z,11Z,14Z,17Z)/22:5(4Z,7Z,10Z,13Z,16Z)) + Coenzyme A
DG(20:2(11Z,14Z)/20:4(8Z,11Z,14Z,17Z)/0:0) + Clupanodonoyl-CoA => TG(20:2(11Z,14Z)/20:4(8Z,11Z,14Z,17Z)/22:5(7Z,10Z,13Z,16Z,19Z)) + Coenzyme A
DG(20:2(11Z,14Z)/20:4(8Z,11Z,14Z,17Z)/0:0) + Docosahexaenoyl-CoA => TG(20:2(11Z,14Z)/20:4(8Z,11Z,14Z,17Z)/22:6(4Z,7Z,10Z,13Z,16Z,19Z)) + Coenzyme A
DG(20:2(11Z,14Z)/20:5(5Z,8Z,11Z,14Z,17Z)/0:0) + α-Linolenoyl-CoA => TG(20:2(11Z,14Z)/20:5(5Z,8Z,11Z,14Z,17Z)/18:3(9Z,12Z,15Z)) + Coenzyme A
DG(20:2(11Z,14Z)/20:5(5Z,8Z,11Z,14Z,17Z)/0:0) + Stearidonoyl-CoA => TG(20:2(11Z,14Z)/20:5(5Z,8Z,11Z,14Z,17Z)/18:4(6Z,9Z,12Z,15Z)) + Coenzyme A
DG(20:2(11Z,14Z)/20:5(5Z,8Z,11Z,14Z,17Z)/0:0) + Eicosadienoyl-CoA => TG(20:2(11Z,14Z)/20:5(5Z,8Z,11Z,14Z,17Z)/20:2(11Z,14Z)) + Coenzyme A
DG(20:2(11Z,14Z)/20:5(5Z,8Z,11Z,14Z,17Z)/0:0) + Dihomo-γ-Linolenoyl-CoA => TG(20:2(11Z,14Z)/20:5(5Z,8Z,11Z,14Z,17Z)/20:3(8Z,11Z,14Z)) + Coenzyme A
DG(20:2(11Z,14Z)/20:5(5Z,8Z,11Z,14Z,17Z)/0:0) + Arachidonyl-CoA => TG(20:2(11Z,14Z)/20:5(5Z,8Z,11Z,14Z,17Z)/20:4(5Z,8Z,11Z,14Z)) + Coenzyme A
DG(20:2(11Z,14Z)/20:5(5Z,8Z,11Z,14Z,17Z)/0:0) + Eicosatetraenoyl-CoA => TG(20:2(11Z,14Z)/20:5(5Z,8Z,11Z,14Z,17Z)/20:4(8Z,11Z,14Z,17Z)) + Coenzyme A
DG(20:2(11Z,14Z)/20:5(5Z,8Z,11Z,14Z,17Z)/0:0) + Eicosapentaenoyl-CoA => TG(20:2(11Z,14Z)/20:5(5Z,8Z,11Z,14Z,17Z)/20:5(5Z,8Z,11Z,14Z,17Z)) + Coenzyme A
DG(20:2(11Z,14Z)/20:5(5Z,8Z,11Z,14Z,17Z)/0:0) + Docosadienoyl-CoA => TG(20:2(11Z,14Z)/20:5(5Z,8Z,11Z,14Z,17Z)/22:2(13Z,16Z)) + Coenzyme A
DG(20:2(11Z,14Z)/20:5(5Z,8Z,11Z,14Z,17Z)/0:0) + Adrenoyl-CoA => TG(20:2(11Z,14Z)/20:5(5Z,8Z,11Z,14Z,17Z)/22:4(7Z,10Z,13Z,16Z)) + Coenzyme A
DG(20:2(11Z,14Z)/20:5(5Z,8Z,11Z,14Z,17Z)/0:0) + Osbondoyl-CoA => TG(20:2(11Z,14Z)/20:5(5Z,8Z,11Z,14Z,17Z)/22:5(4Z,7Z,10Z,13Z,16Z)) + Coenzyme A
DG(20:2(11Z,14Z)/20:5(5Z,8Z,11Z,14Z,17Z)/0:0) + Clupanodonoyl-CoA => TG(20:2(11Z,14Z)/20:5(5Z,8Z,11Z,14Z,17Z)/22:5(7Z,10Z,13Z,16Z,19Z)) + Coenzyme A
DG(20:2(11Z,14Z)/20:5(5Z,8Z,11Z,14Z,17Z)/0:0) + Docosahexaenoyl-CoA => TG(20:2(11Z,14Z)/20:5(5Z,8Z,11Z,14Z,17Z)/22:6(4Z,7Z,10Z,13Z,16Z,19Z)) + Coenzyme A
DG(20:2(11Z,14Z)/22:0/0:0) + α-Linolenoyl-CoA => TG(20:2(11Z,14Z)/22:0/18:3(9Z,12Z,15Z)) + Coenzyme A
DG(20:2(11Z,14Z)/22:0/0:0) + Stearidonoyl-CoA => TG(20:2(11Z,14Z)/22:0/18:4(6Z,9Z,12Z,15Z)) + Coenzyme A
DG(20:2(11Z,14Z)/22:0/0:0) + Eicosadienoyl-CoA => TG(20:2(11Z,14Z)/22:0/20:2(11Z,14Z)) + Coenzyme A
DG(20:2(11Z,14Z)/22:0/0:0) + Dihomo-γ-Linolenoyl-CoA => TG(20:2(11Z,14Z)/22:0/20:3(8Z,11Z,14Z)) + Coenzyme A
DG(20:2(11Z,14Z)/22:0/0:0) + Arachidonyl-CoA => TG(20:2(11Z,14Z)/22:0/20:4(5Z,8Z,11Z,14Z)) + Coenzyme A
DG(20:2(11Z,14Z)/22:0/0:0) + Eicosatetraenoyl-CoA => TG(20:2(11Z,14Z)/22:0/20:4(8Z,11Z,14Z,17Z)) + Coenzyme A
DG(20:2(11Z,14Z)/22:0/0:0) + Eicosapentaenoyl-CoA => TG(20:2(11Z,14Z)/22:0/20:5(5Z,8Z,11Z,14Z,17Z)) + Coenzyme A
DG(20:2(11Z,14Z)/22:0/0:0) + Docosadienoyl-CoA => TG(20:2(11Z,14Z)/22:0/22:2(13Z,16Z)) + Coenzyme A
DG(20:2(11Z,14Z)/22:0/0:0) + Adrenoyl-CoA => TG(20:2(11Z,14Z)/22:0/22:4(7Z,10Z,13Z,16Z)) + Coenzyme A
DG(20:2(11Z,14Z)/22:0/0:0) + Osbondoyl-CoA => TG(20:2(11Z,14Z)/22:0/22:5(4Z,7Z,10Z,13Z,16Z)) + Coenzyme A
DG(20:2(11Z,14Z)/22:0/0:0) + Clupanodonoyl-CoA => TG(20:2(11Z,14Z)/22:0/22:5(7Z,10Z,13Z,16Z,19Z)) + Coenzyme A
DG(20:2(11Z,14Z)/22:0/0:0) + Docosahexaenoyl-CoA => TG(20:2(11Z,14Z)/22:0/22:6(4Z,7Z,10Z,13Z,16Z,19Z)) + Coenzyme A
DG(20:2(11Z,14Z)/22:1(13Z)/0:0) + α-Linolenoyl-CoA => TG(20:2(11Z,14Z)/22:1(13Z)/18:3(9Z,12Z,15Z)) + Coenzyme A
DG(20:2(11Z,14Z)/22:1(13Z)/0:0) + Stearidonoyl-CoA => TG(20:2(11Z,14Z)/22:1(13Z)/18:4(6Z,9Z,12Z,15Z)) + Coenzyme A
DG(20:2(11Z,14Z)/22:1(13Z)/0:0) + Eicosadienoyl-CoA => TG(20:2(11Z,14Z)/22:1(13Z)/20:2(11Z,14Z)) + Coenzyme A
DG(20:2(11Z,14Z)/22:1(13Z)/0:0) + Dihomo-γ-Linolenoyl-CoA => TG(20:2(11Z,14Z)/22:1(13Z)/20:3(8Z,11Z,14Z)) + Coenzyme A
DG(20:2(11Z,14Z)/22:1(13Z)/0:0) + Arachidonyl-CoA => TG(20:2(11Z,14Z)/22:1(13Z)/20:4(5Z,8Z,11Z,14Z)) + Coenzyme A
DG(20:2(11Z,14Z)/22:1(13Z)/0:0) + Eicosatetraenoyl-CoA => TG(20:2(11Z,14Z)/22:1(13Z)/20:4(8Z,11Z,14Z,17Z)) + Coenzyme A
DG(20:2(11Z,14Z)/22:1(13Z)/0:0) + Eicosapentaenoyl-CoA => TG(20:2(11Z,14Z)/22:1(13Z)/20:5(5Z,8Z,11Z,14Z,17Z)) + Coenzyme A
DG(20:2(11Z,14Z)/22:1(13Z)/0:0) + Docosadienoyl-CoA => TG(20:2(11Z,14Z)/22:1(13Z)/22:2(13Z,16Z)) + Coenzyme A
DG(20:2(11Z,14Z)/22:1(13Z)/0:0) + Adrenoyl-CoA => TG(20:2(11Z,14Z)/22:1(13Z)/22:4(7Z,10Z,13Z,16Z)) + Coenzyme A
DG(20:2(11Z,14Z)/22:1(13Z)/0:0) + Osbondoyl-CoA => TG(20:2(11Z,14Z)/22:1(13Z)/22:5(4Z,7Z,10Z,13Z,16Z)) + Coenzyme A
DG(20:2(11Z,14Z)/22:1(13Z)/0:0) + Clupanodonoyl-CoA => TG(20:2(11Z,14Z)/22:1(13Z)/22:5(7Z,10Z,13Z,16Z,19Z)) + Coenzyme A
DG(20:2(11Z,14Z)/22:1(13Z)/0:0) + Docosahexaenoyl-CoA => TG(20:2(11Z,14Z)/22:1(13Z)/22:6(4Z,7Z,10Z,13Z,16Z,19Z)) + Coenzyme A
DG(20:2(11Z,14Z)/22:2(13Z,16Z)/0:0) + α-Linolenoyl-CoA => TG(20:2(11Z,14Z)/22:2(13Z,16Z)/18:3(9Z,12Z,15Z)) + Coenzyme A
DG(20:2(11Z,14Z)/22:2(13Z,16Z)/0:0) + Stearidonoyl-CoA => TG(20:2(11Z,14Z)/22:2(13Z,16Z)/18:4(6Z,9Z,12Z,15Z)) + Coenzyme A
DG(20:2(11Z,14Z)/22:2(13Z,16Z)/0:0) + Eicosadienoyl-CoA => TG(20:2(11Z,14Z)/22:2(13Z,16Z)/20:2(11Z,14Z)) + Coenzyme A
DG(20:2(11Z,14Z)/22:2(13Z,16Z)/0:0) + Dihomo-γ-Linolenoyl-CoA => TG(20:2(11Z,14Z)/22:2(13Z,16Z)/20:3(8Z,11Z,14Z)) + Coenzyme A
DG(20:2(11Z,14Z)/22:2(13Z,16Z)/0:0) + Arachidonyl-CoA => TG(20:2(11Z,14Z)/22:2(13Z,16Z)/20:4(5Z,8Z,11Z,14Z)) + Coenzyme A
DG(20:2(11Z,14Z)/22:2(13Z,16Z)/0:0) + Eicosatetraenoyl-CoA => TG(20:2(11Z,14Z)/22:2(13Z,16Z)/20:4(8Z,11Z,14Z,17Z)) + Coenzyme A
DG(20:2(11Z,14Z)/22:2(13Z,16Z)/0:0) + Eicosapentaenoyl-CoA => TG(20:2(11Z,14Z)/22:2(13Z,16Z)/20:5(5Z,8Z,11Z,14Z,17Z)) + Coenzyme A
DG(20:2(11Z,14Z)/22:2(13Z,16Z)/0:0) + Docosadienoyl-CoA => TG(20:2(11Z,14Z)/22:2(13Z,16Z)/22:2(13Z,16Z)) + Coenzyme A
DG(20:2(11Z,14Z)/22:2(13Z,16Z)/0:0) + Adrenoyl-CoA => TG(20:2(11Z,14Z)/22:2(13Z,16Z)/22:4(7Z,10Z,13Z,16Z)) + Coenzyme A
DG(20:2(11Z,14Z)/22:2(13Z,16Z)/0:0) + Osbondoyl-CoA => TG(20:2(11Z,14Z)/22:2(13Z,16Z)/22:5(4Z,7Z,10Z,13Z,16Z)) + Coenzyme A
DG(20:2(11Z,14Z)/22:2(13Z,16Z)/0:0) + Clupanodonoyl-CoA => TG(20:2(11Z,14Z)/22:2(13Z,16Z)/22:5(7Z,10Z,13Z,16Z,19Z)) + Coenzyme A
DG(20:2(11Z,14Z)/22:2(13Z,16Z)/0:0) + Docosahexaenoyl-CoA => TG(20:2(11Z,14Z)/22:2(13Z,16Z)/22:6(4Z,7Z,10Z,13Z,16Z,19Z)) + Coenzyme A
DG(20:2(11Z,14Z)/22:4(7Z,10Z,13Z,16Z)/0:0) + α-Linolenoyl-CoA => TG(20:2(11Z,14Z)/22:4(7Z,10Z,13Z,16Z)/18:3(9Z,12Z,15Z)) + Coenzyme A
DG(20:2(11Z,14Z)/22:4(7Z,10Z,13Z,16Z)/0:0) + Stearidonoyl-CoA => TG(20:2(11Z,14Z)/22:4(7Z,10Z,13Z,16Z)/18:4(6Z,9Z,12Z,15Z)) + Coenzyme A
DG(20:2(11Z,14Z)/22:4(7Z,10Z,13Z,16Z)/0:0) + Eicosadienoyl-CoA => TG(20:2(11Z,14Z)/22:4(7Z,10Z,13Z,16Z)/20:2(11Z,14Z)) + Coenzyme A
DG(20:2(11Z,14Z)/22:4(7Z,10Z,13Z,16Z)/0:0) + Dihomo-γ-Linolenoyl-CoA => TG(20:2(11Z,14Z)/22:4(7Z,10Z,13Z,16Z)/20:3(8Z,11Z,14Z)) + Coenzyme A
DG(20:2(11Z,14Z)/22:4(7Z,10Z,13Z,16Z)/0:0) + Arachidonyl-CoA => TG(20:2(11Z,14Z)/22:4(7Z,10Z,13Z,16Z)/20:4(5Z,8Z,11Z,14Z)) + Coenzyme A
DG(20:2(11Z,14Z)/22:4(7Z,10Z,13Z,16Z)/0:0) + Eicosatetraenoyl-CoA => TG(20:2(11Z,14Z)/22:4(7Z,10Z,13Z,16Z)/20:4(8Z,11Z,14Z,17Z)) + Coenzyme A
DG(20:2(11Z,14Z)/22:4(7Z,10Z,13Z,16Z)/0:0) + Eicosapentaenoyl-CoA => TG(20:2(11Z,14Z)/22:4(7Z,10Z,13Z,16Z)/20:5(5Z,8Z,11Z,14Z,17Z)) + Coenzyme A
DG(20:2(11Z,14Z)/22:4(7Z,10Z,13Z,16Z)/0:0) + Docosadienoyl-CoA => TG(20:2(11Z,14Z)/22:4(7Z,10Z,13Z,16Z)/22:2(13Z,16Z)) + Coenzyme A
DG(20:2(11Z,14Z)/22:4(7Z,10Z,13Z,16Z)/0:0) + Adrenoyl-CoA => TG(20:2(11Z,14Z)/22:4(7Z,10Z,13Z,16Z)/22:4(7Z,10Z,13Z,16Z)) + Coenzyme A
DG(20:2(11Z,14Z)/22:4(7Z,10Z,13Z,16Z)/0:0) + Osbondoyl-CoA => TG(20:2(11Z,14Z)/22:4(7Z,10Z,13Z,16Z)/22:5(4Z,7Z,10Z,13Z,16Z)) + Coenzyme A
DG(20:2(11Z,14Z)/22:4(7Z,10Z,13Z,16Z)/0:0) + Clupanodonoyl-CoA => TG(20:2(11Z,14Z)/22:4(7Z,10Z,13Z,16Z)/22:5(7Z,10Z,13Z,16Z,19Z)) + Coenzyme A
DG(20:2(11Z,14Z)/22:4(7Z,10Z,13Z,16Z)/0:0) + Docosahexaenoyl-CoA => TG(20:2(11Z,14Z)/22:4(7Z,10Z,13Z,16Z)/22:6(4Z,7Z,10Z,13Z,16Z,19Z)) + Coenzyme A
DG(20:2(11Z,14Z)/22:5(4Z,7Z,10Z,13Z,16Z)/0:0) + α-Linolenoyl-CoA => TG(20:2(11Z,14Z)/22:5(4Z,7Z,10Z,13Z,16Z)/18:3(9Z,12Z,15Z)) + Coenzyme A
DG(20:2(11Z,14Z)/22:5(4Z,7Z,10Z,13Z,16Z)/0:0) + Stearidonoyl-CoA => TG(20:2(11Z,14Z)/22:5(4Z,7Z,10Z,13Z,16Z)/18:4(6Z,9Z,12Z,15Z)) + Coenzyme A
DG(20:2(11Z,14Z)/22:5(4Z,7Z,10Z,13Z,16Z)/0:0) + Eicosadienoyl-CoA => TG(20:2(11Z,14Z)/22:5(4Z,7Z,10Z,13Z,16Z)/20:2(11Z,14Z)) + Coenzyme A
DG(20:2(11Z,14Z)/22:5(4Z,7Z,10Z,13Z,16Z)/0:0) + Dihomo-γ-Linolenoyl-CoA => TG(20:2(11Z,14Z)/22:5(4Z,7Z,10Z,13Z,16Z)/20:3(8Z,11Z,14Z)) + Coenzyme A
DG(20:2(11Z,14Z)/22:5(4Z,7Z,10Z,13Z,16Z)/0:0) + Arachidonyl-CoA => TG(20:2(11Z,14Z)/22:5(4Z,7Z,10Z,13Z,16Z)/20:4(5Z,8Z,11Z,14Z)) + Coenzyme A
DG(20:2(11Z,14Z)/22:5(4Z,7Z,10Z,13Z,16Z)/0:0) + Eicosatetraenoyl-CoA => TG(20:2(11Z,14Z)/22:5(4Z,7Z,10Z,13Z,16Z)/20:4(8Z,11Z,14Z,17Z)) + Coenzyme A
DG(20:2(11Z,14Z)/22:5(4Z,7Z,10Z,13Z,16Z)/0:0) + Eicosapentaenoyl-CoA => TG(20:2(11Z,14Z)/22:5(4Z,7Z,10Z,13Z,16Z)/20:5(5Z,8Z,11Z,14Z,17Z)) + Coenzyme A
DG(20:2(11Z,14Z)/22:5(4Z,7Z,10Z,13Z,16Z)/0:0) + Docosadienoyl-CoA => TG(20:2(11Z,14Z)/22:5(4Z,7Z,10Z,13Z,16Z)/22:2(13Z,16Z)) + Coenzyme A
DG(20:2(11Z,14Z)/22:5(4Z,7Z,10Z,13Z,16Z)/0:0) + Adrenoyl-CoA => TG(20:2(11Z,14Z)/22:5(4Z,7Z,10Z,13Z,16Z)/22:4(7Z,10Z,13Z,16Z)) + Coenzyme A
DG(20:2(11Z,14Z)/22:5(4Z,7Z,10Z,13Z,16Z)/0:0) + Osbondoyl-CoA => TG(20:2(11Z,14Z)/22:5(4Z,7Z,10Z,13Z,16Z)/22:5(4Z,7Z,10Z,13Z,16Z)) + Coenzyme A
DG(20:2(11Z,14Z)/22:5(4Z,7Z,10Z,13Z,16Z)/0:0) + Clupanodonoyl-CoA => TG(20:2(11Z,14Z)/22:5(4Z,7Z,10Z,13Z,16Z)/22:5(7Z,10Z,13Z,16Z,19Z)) + Coenzyme A
DG(20:2(11Z,14Z)/22:5(4Z,7Z,10Z,13Z,16Z)/0:0) + Docosahexaenoyl-CoA => TG(20:2(11Z,14Z)/22:5(4Z,7Z,10Z,13Z,16Z)/22:6(4Z,7Z,10Z,13Z,16Z,19Z)) + Coenzyme A
DG(20:2(11Z,14Z)/22:5(7Z,10Z,13Z,16Z,19Z)/0:0) + α-Linolenoyl-CoA => TG(20:2(11Z,14Z)/22:5(7Z,10Z,13Z,16Z,19Z)/18:3(9Z,12Z,15Z)) + Coenzyme A
DG(20:2(11Z,14Z)/22:5(7Z,10Z,13Z,16Z,19Z)/0:0) + Stearidonoyl-CoA => TG(20:2(11Z,14Z)/22:5(7Z,10Z,13Z,16Z,19Z)/18:4(6Z,9Z,12Z,15Z)) + Coenzyme A
DG(20:2(11Z,14Z)/22:5(7Z,10Z,13Z,16Z,19Z)/0:0) + Eicosadienoyl-CoA => TG(20:2(11Z,14Z)/22:5(7Z,10Z,13Z,16Z,19Z)/20:2(11Z,14Z)) + Coenzyme A
DG(20:2(11Z,14Z)/22:5(7Z,10Z,13Z,16Z,19Z)/0:0) + Dihomo-γ-Linolenoyl-CoA => TG(20:2(11Z,14Z)/22:5(7Z,10Z,13Z,16Z,19Z)/20:3(8Z,11Z,14Z)) + Coenzyme A
DG(20:2(11Z,14Z)/22:5(7Z,10Z,13Z,16Z,19Z)/0:0) + Arachidonyl-CoA => TG(20:2(11Z,14Z)/22:5(7Z,10Z,13Z,16Z,19Z)/20:4(5Z,8Z,11Z,14Z)) + Coenzyme A
DG(20:2(11Z,14Z)/22:5(7Z,10Z,13Z,16Z,19Z)/0:0) + Eicosatetraenoyl-CoA => TG(20:2(11Z,14Z)/22:5(7Z,10Z,13Z,16Z,19Z)/20:4(8Z,11Z,14Z,17Z)) + Coenzyme A
DG(20:2(11Z,14Z)/22:5(7Z,10Z,13Z,16Z,19Z)/0:0) + Eicosapentaenoyl-CoA => TG(20:2(11Z,14Z)/22:5(7Z,10Z,13Z,16Z,19Z)/20:5(5Z,8Z,11Z,14Z,17Z)) + Coenzyme A
DG(20:2(11Z,14Z)/22:5(7Z,10Z,13Z,16Z,19Z)/0:0) + Docosadienoyl-CoA => TG(20:2(11Z,14Z)/22:5(7Z,10Z,13Z,16Z,19Z)/22:2(13Z,16Z)) + Coenzyme A
DG(20:2(11Z,14Z)/22:5(7Z,10Z,13Z,16Z,19Z)/0:0) + Adrenoyl-CoA => TG(20:2(11Z,14Z)/22:5(7Z,10Z,13Z,16Z,19Z)/22:4(7Z,10Z,13Z,16Z)) + Coenzyme A